BiGGr 562_46749: Nucleotide Metabolism
Organism: Escherichia coli (genome 562.46749)
9 reactions and 9 genes.
The model file names no subsystems; reactions are grouped by the subsystem or pathway that their identifiers have in BiGG, VMH, KEGG or MetaCyc, so a group may be only a fragment of its pathway.

reaction | equation | compartment | EC | gene rule | PMID
cytidine kinase (GTP) | cytidine + GTP(4-) -> cytidine 5'-monophosphate(2-) + GDP(3-) + hydron | cytosol | - | KBHEEJON_01840 | -
deoxyuridine phosphorylase | 2'-deoxyuridine + phosphate <-> 2-deoxy-alpha-D-ribose 1-phosphate(2-) + uracil | cytosol | - | KBHEEJON_04695 or KBHEEJON_04693 | -
purine-nucleoside phosphorylase (Deoxyadenosine) | 2'-deoxyadenosine + phosphate <-> 2-deoxy-alpha-D-ribose 1-phosphate(2-) + adenine | cytosol | - | KBHEEJON_04693 | -
uridine kinase (ATP:Uridine) | ATP(4-) + uridine -> ADP(3-) + hydron + uridine 5'-monophosphate(2-) | cytosol | - | KBHEEJON_01840 | -
Nucleoside triphosphate pyrophosphorylase (gtp) | GTP(4-) + H2O -> guanosine 5'-monophosphate(2-) + hydron + diphosphate(3-) | cytosol | - | KBHEEJON_04576 or KBHEEJON_01050 | -
ADPribose diphosphatase | ADP-D-ribose(2-) + H2O -> adenosine 5'-monophosphate(2-) + 2 hydron + D-ribofuranose 5-phosphate(2-) | cytosol | - | KBHEEJON_00443 or KBHEEJON_00774 | -
Nucleoside triphosphate pyrophosphorylase (itp) | H2O + ITP(4-) -> hydron + IMP(2-) + diphosphate(3-) | cytosol | - | KBHEEJON_00855 | -
Nucleoside triphosphate pyrophosphorylase (xtp) | H2O + XTP(4-) -> hydron + diphosphate(3-) + 5'-xanthylate(2-) | cytosol | - | KBHEEJON_00855 | -
pyridoxamine kinase | ATP(4-) + pyridoxaminium(1+) -> ADP(3-) + hydron + pyridoxamine 5'-phosphate(1-) | cytosol | - | KBHEEJON_01414 | -

Genes: KBHEEJON_01840, KBHEEJON_04695, KBHEEJON_04693, KBHEEJON_04576, KBHEEJON_01050, KBHEEJON_00443, KBHEEJON_00774, KBHEEJON_00855, KBHEEJON_01414